A KEGG organism pathway
Organism: Aspergillus chevalieri (Eukaryotes > Fungi > Ascomycetes > Eurotiomycetes)
The steps and any description are KEGG's general ones. This genome's genes are matched to them by orthology.
Only part of this genome's gene assignments is listed here.

## Reaction sequence 1
Step 1: Nitrate => Nitrite. Nitrite + NAD+ + H2O <=> Nitrate + NADH + H+ (R00794, EC 1.7.1.1, 1.7.1.2). Catalysed by nitrate reductase (NAD(P)H): ACHE_30392A, ACHE_41045A. Alternatively: Nitrite + NADP+ + H2O <=> Nitrate + NADPH + H+ (R00796, EC 1.7.1.2, 1.7.1.3). Catalysed by nitrate reductase (NAD(P)H): ACHE_30392A, ACHE_41045A.
Step 2: Nitrite => Ammonia. Ammonia + 3 NAD+ + 2 H2O <=> Nitrite + 3 NADH + 3 H+ (R00787, EC 1.7.1.4). Catalysed by nitrite reductase (NAD(P)H): ACHE_30394S. Alternatively: Ammonia + 3 NADP+ + 2 H2O <=> Nitrite + 3 NADPH + 3 H+ (R00789, EC 1.7.1.4). Catalysed by nitrite reductase (NAD(P)H): ACHE_30394S.

This pathway is Nitrogen cycle - Aspergillus chevalieri.
KEGG pathway ache01310
Class: Pathway map

This map is essentially the same as map00910 Nitrogen metabolism, but an emphasis here is how chemical compounds are transformed as a biogeochemical cycle and how different microorganisms are involved in specific transformation processes represented by KEGG module M numbers. They include: nitrogen fixation of converting atmospheric nitrogen to ammonia by diazotrophs, such as Rhizobium and Klebsiella, nitrification or oxidation of ammonia to nitrite and nitrate by denitrifying bacteria, such as Nitrosospira, denitrification or reduction of nitrate ultimately to molecular nitrogen by denitrifying bacteria, such as Pseudomonas, dissimilatory nitrate reduction from nitrate to ammonia by many bacteria including Enterobacteria, and annamox or anaerobic ammonium oxidation for conversion of nitrite and ammonium ion directly to molecular nitrogen by certain Planctomycetota. In the nitrogen cycle, eukaryotes are involved only in the energy-consuming assimilatory nitrate reduction. More details of organism groups responsible for each transformation step can be viewed from Taxonomy mapping.

## Modules complete in this genome
- Assimilatory nitrate reduction, nitrate => ammonia (M00531)
